One subsystem of EMBL GEMs Dechlorosoma suillum PS, a genome-scale metabolic model of Dechlorosoma suillum PS: 54 reactions and 27 genes.
The model file names no subsystems; reactions are grouped by the subsystem or pathway that their identifiers have in BiGG, VMH, KEGG or MetaCyc, so a group may be only a fragment of its pathway.

- Butanoyl-CoA + FAD <-> Crotonoyl-CoA + FADH2 in the cytosol. Acyl-CoA dehydrogenase (butanoyl-CoA) (EC 1.3.99.3), encoded by WP_014235446.1 or WP_014236083.1 or WP_014237357.1.
- (S)-3-Hydroxybutanoyl-CoA <-> Crotonoyl-CoA + H2O in the cytosol. 3-hydroxyacyl-CoA dehydratase (3-hydroxybutanoyl-CoA) (EC 4.2.1.55), encoded by WP_014235443.1 or WP_014235617.1 or WP_014235636.1 or WP_014236474.1 or WP_014237827.1.
- FAD + Hexanoyl-CoA (n-C6:0CoA) <-> FADH2 + Trans-Hex-2-enoyl-CoA in the cytosol. Acyl-CoA dehydrogenase (hexanoyl-CoA) (EC 1.3.99.3), encoded by WP_014235446.1 or WP_014236083.1 or WP_014237357.1.
- (S)-3-Hydroxyhexanoyl-CoA <-> H2O + Trans-Hex-2-enoyl-CoA in the cytosol. 3-hydroxyacyl-CoA dehydratase (3-hydroxyhexanoyl-CoA) (EC 4.2.1.74), encoded by WP_014235443.1 or WP_014235617.1 or WP_014235636.1 or WP_014236474.1 or WP_014237827.1.
- FAD + Octanoyl-CoA (n-C8:0CoA) <-> FADH2 + Trans-Oct-2-enoyl-CoA in the cytosol. Acyl-CoA dehydrogenase (octanoyl-CoA) (EC 1.3.99.3), encoded by WP_014235446.1 or WP_014237357.1.
- (S)-3-Hydroxyoctanoyl-CoA <-> H2O + Trans-Oct-2-enoyl-CoA in the cytosol. 3-hydroxyacyl-CoA dehydratase (3-hydroxyoctanoyl-CoA) (EC 4.2.1.74), encoded by WP_014235443.1 or WP_014235617.1 or WP_014235636.1 or WP_014236474.1 or WP_014237827.1.
- Dodecanoyl-CoA (n-C12:0CoA) + FAD -> Trans-Dodec-2-enoyl-CoA + FADH2 in the cytosol. Acyl-CoA dehydrogenase (dodecanoyl-CoA) (EC 1.3.99.3), encoded by WP_014235446.1 or WP_014237357.1.
- (S)-3-Hydroxydodecanoyl-CoA <-> Trans-Dodec-2-enoyl-CoA + H2O in the cytosol. 3-hydroxyacyl-CoA dehydratase (3-hydroxydodecanoyl-CoA) (EC 4.2.1.74), encoded by WP_014235443.1 or WP_014235617.1 or WP_014235636.1 or WP_014236474.1 or WP_014237827.1.
- FAD + Tetradecanoyl-CoA (n-C14:0CoA) <-> FADH2 + Trans-Tetradec-2-enoyl-CoA in the cytosol. Acyl-CoA dehydrogenase (tetradecanoyl-CoA) (EC 1.3.99.3), encoded by WP_014235446.1 or WP_014237357.1.
- Tetradecenoyl-CoA (n-C14:1CoA) <-> Trans-Tetradec-2-enoyl-CoA in the cytosol. 3-cis-2-trans-enoyl-CoA isomerase (EC 5.3.3.8), encoded by WP_014235617.1 or WP_014235636.1 or WP_014236794.1 or WP_014237827.1.
- (S)-3-Hydroxytetradecanoyl-CoA <-> H2O + Trans-Tetradec-2-enoyl-CoA in the cytosol. 3-hydroxyacyl-CoA dehydratase (3-hydroxytetradecanoyl-CoA) (EC 4.2.1.74), encoded by WP_014235443.1 or WP_014235617.1 or WP_014235636.1 or WP_014236474.1 or WP_014237827.1.
- FAD + Stearoyl-CoA (n-C18:0CoA) <-> FADH2 + Trans-Octadec-2-enoyl-CoA in the cytosol. Acyl-CoA dehydrogenase (octadecanoyl-CoA), encoded by WP_014235446.1 or WP_014237357.1.
- Octadecenoyl-CoA (n-C18:1CoA) <-> Trans-Octadec-2-enoyl-CoA in the cytosol. 3-cis-2-trans-enoyl-CoA isomerase (EC 5.3.3.8), encoded by WP_014235617.1 or WP_014235636.1 or WP_014236794.1 or WP_014237827.1.
- (S)-3-Hydroxyoctadecanoyl-CoA <-> H2O + Trans-Octadec-2-enoyl-CoA in the cytosol. 3-hydroxyacyl-CoA dehydratase (3-hydroxyoctadecanoyl-CoA) (EC 4.2.1.134), encoded by WP_014235443.1 or WP_014235617.1 or WP_014235636.1 or WP_014237827.1.
- Hexadecenoyl-CoA (n-C16:1CoA) <-> Trans-Hexadec-2-enoyl-CoA in the cytosol. 3-cis-2-trans-enoyl-CoA isomerase (EC 5.3.3.8), encoded by WP_014235617.1 or WP_014235636.1 or WP_014236794.1 or WP_014237827.1.
- FAD + Palmitoyl-CoA (n-C16:0CoA) <-> FADH2 + Trans-Hexadec-2-enoyl-CoA in the cytosol. Acyl-CoA dehydrogenase (hexadecanoyl-CoA) (EC 1.3.99.3), encoded by WP_014235446.1 or WP_014237357.1.
- (S)-3-Hydroxyhexadecanoyl-CoA <-> H2O + Trans-Hexadec-2-enoyl-CoA in the cytosol. 3-hydroxyacyl-CoA dehydratase (3-hydroxyhexadecanoyl-CoA) (EC 4.2.1.74), encoded by WP_014235443.1 or WP_014235617.1 or WP_014235636.1 or WP_014236474.1 or WP_014237827.1.
- 2 Acetyl-CoA <-> Acetoacetyl-CoA + CoA in the cytosol. Acetyl-CoA C-acetyltransferase (EC 2.3.1.9), encoded by WP_014235437.1 or WP_014235445.1 or WP_014238251.1.
- Acetoacetyl-CoA + H+ + NADH <-> (S)-3-Hydroxybutanoyl-CoA + NAD+ in the cytosol. 3-hydroxyacyl-CoA dehydrogenase (acetoacetyl-CoA) (EC 1.1.1.35), encoded by WP_014235443.1 or WP_014237385.1.
- (S)-3-Hydroxybutanoyl-CoA + NAD+ -> Acetoacetyl-CoA + H+ + NADH in the cytosol. 3-hydroxyacyl-CoA dehydrogenase (acetoacetyl-CoA) (EC 1.1.1.35), encoded by WP_014235443.1 or WP_014236710.1 or WP_014236794.1.
- Acetoacetyl-CoA + CoA -> 2 Acetyl-CoA in the cytosol. 3-ketoacyl-CoA thiolase (EC 2.3.1.9), encoded by WP_014235445.1 or WP_014236082.1.
- Acetyl-CoA + Butanoyl-CoA <-> 3-Oxohexanoyl-CoA + CoA in the cytosol. Acetyl-CoA C-acyltransferase (butanoyl-CoA) (r) (EC 2.3.1.9), encoded by WP_014235437.1 or WP_014235445.1.
- 3-Oxohexanoyl-CoA + H+ + NADH <-> (S)-3-Hydroxyhexanoyl-CoA + NAD+ in the cytosol. 3-hydroxyacyl-CoA dehydrogenase (3-oxohexanoyl-CoA) (EC 1.1.1.35), encoded by WP_014235438.1 or WP_014235443.1 or WP_014237385.1.
- (S)-3-Hydroxyhexanoyl-CoA + NAD+ -> 3-Oxohexanoyl-CoA + H+ + NADH in the cytosol. 3-hydroxyacyl-CoA dehydrogenase (3-oxohexanoyl-CoA) (EC 1.1.1.35), encoded by WP_014235443.1 or WP_014236710.1 or WP_014236794.1.
- Acetyl-CoA + Hexanoyl-CoA (n-C6:0CoA) <-> 3-Oxooctanoyl-CoA + CoA in the cytosol. Acetyl-CoA C-acyltransferase (hexanoyl-CoA) (r) (EC 2.3.1.9), encoded by WP_014235437.1 or WP_014235445.1.
- 3-Oxooctanoyl-CoA + H+ + NADH <-> (S)-3-Hydroxyoctanoyl-CoA + NAD+ in the cytosol. 3-hydroxyacyl-CoA dehydrogenase (3-oxooctanoyl-CoA) (EC 1.1.1.35), encoded by WP_014235438.1 or WP_014235443.1 or WP_014237385.1.
- (S)-3-Hydroxyoctanoyl-CoA + NAD+ -> 3-Oxooctanoyl-CoA + H+ + NADH in the cytosol. 3-hydroxyacyl-CoA dehydrogenase (3-oxooctanoyl-CoA) (EC 1.1.1.35), encoded by WP_014235443.1 or WP_014236710.1 or WP_014236794.1.
- Acetyl-CoA + Octanoyl-CoA (n-C8:0CoA) <-> 3-Oxodecanoyl-CoA + CoA in the cytosol. Acetyl-CoA C-acyltransferase (octanoyl-CoA) (r) (EC 2.3.1.9), encoded by WP_014235437.1 or WP_014235445.1.
- 3-Oxodecanoyl-CoA + H+ + NADH <-> (S)-3-Hydroxydecanoyl-CoA + NAD+ in the cytosol. 3-hydroxyacyl-CoA dehydrogenase (3-oxodecanoyl-CoA) (EC 1.1.1.35), encoded by WP_014235438.1 or WP_014235443.1 or WP_014237385.1.
- (S)-3-Hydroxydecanoyl-CoA <-> Trans-Dec-2-enoyl-CoA + H2O in the cytosol. 3-hydroxyacyl-CoA dehydratase (3-hydroxydecanoyl-CoA) (EC 4.2.1.74), encoded by WP_014235443.1 or WP_014235617.1 or WP_014235636.1 or WP_014236474.1 or WP_014237827.1.
- Decanoyl-CoA (n-C10:0CoA) + FAD <-> Trans-Dec-2-enoyl-CoA + FADH2 in the cytosol. Acyl-CoA dehydrogenase (decanoyl-CoA) (EC 1.3.99.3), encoded by WP_014235446.1 or WP_014237357.1.
- (S)-3-Hydroxydecanoyl-CoA + NAD+ -> 3-Oxodecanoyl-CoA + H+ + NADH in the cytosol. 3-hydroxyacyl-CoA dehydrogenase (3-oxodecanoyl-CoA) (EC 1.1.1.35), encoded by WP_014235443.1 or WP_014236710.1 or WP_014236794.1.
- Acetyl-CoA + Dodecanoyl-CoA (n-C12:0CoA) <-> 3-Oxotetradecanoyl-CoA + CoA in the cytosol. Acetyl-CoA C-acyltransferase (dodecanoyl-CoA) (r) (EC 2.3.1.9), encoded by WP_014235437.1 or WP_014235445.1.
- 3-Oxotetradecanoyl-CoA + H+ + NADH <-> (S)-3-Hydroxytetradecanoyl-CoA + NAD+ in the cytosol. 3-hydroxyacyl-CoA dehydrogenase (3-oxotetradecanoyl-CoA) (EC 1.1.1.35), encoded by WP_014235438.1 or WP_014235443.1 or WP_014237385.1.
- (S)-3-Hydroxytetradecanoyl-CoA + NAD+ -> 3-Oxotetradecanoyl-CoA + H+ + NADH in the cytosol. 3-hydroxyacyl-CoA dehydrogenase (3-oxotetradecanoyl-CoA) (EC 1.1.1.35), encoded by WP_014235443.1 or WP_014236710.1 or WP_014236794.1.
- Acetyl-CoA + Tetradecanoyl-CoA (n-C14:0CoA) <-> 3-Oxohexadecanoyl-CoA + CoA in the cytosol. Acetyl-CoA C-acyltransferase (tetradecanoyl-CoA) (r) (EC 2.3.1.9), encoded by WP_014235437.1 or WP_014235445.1.
- 3-Oxohexadecanoyl-CoA + H+ + NADH <-> (S)-3-Hydroxyhexadecanoyl-CoA + NAD+ in the cytosol. 3-hydroxyacyl-CoA dehydrogenase (3-oxohexadecanoyl-CoA) (EC 1.1.1.35), encoded by WP_014235438.1 or WP_014235443.1 or WP_014237385.1.
- (S)-3-Hydroxyhexadecanoyl-CoA + NAD+ -> 3-Oxohexadecanoyl-CoA + H+ + NADH in the cytosol. 3-hydroxyacyl-CoA dehydrogenase (3-oxohexadecanoyl-CoA) (EC 1.1.1.35), encoded by WP_014235443.1 or WP_014236710.1 or WP_014236794.1.
- 3-Oxooctadecanoyl-CoA + CoA <-> Acetyl-CoA + Palmitoyl-CoA (n-C16:0CoA) in the cytosol. Acetyl-CoA acyltransferase (hexadecanoyl-CoA), (r), encoded by WP_014235445.1.
- Acetyl-CoA + ATP + Bicarbonate -> ADP + H+ + Malonyl-CoA + Phosphate in the cytosol. Acetyl-CoA carboxylase (EC 6.4.1.2), encoded by WP_014235503.1 and WP_014235504.1 and WP_014238178.1 and WP_014238202.1.
- Acyl carrier protein + Malonyl-CoA <-> CoA + Malonyl-[acyl-carrier protein] in the cytosol. Malonyl-CoA-ACP transacylase (EC 2.3.1.86), encoded by WP_014237499.1 or (WP_014237499.1 and WP_014237501.1).
- Acetoacetyl-ACP + 14 H+ + 4 Malonyl-[acyl-carrier protein] + 10 NADPH -> 4 Acyl carrier protein + 4 CO2 + Dodecanoyl-ACP (n-C12:0ACP) + 5 H2O + 10 NADP+ in the cytosol. Fatty acid biosynthesis (n-C12:0), encoded by WP_014237260.1 and WP_014237500.1 and WP_014237502.1 and WP_014237714.1.
- Acyl carrier protein + Acetyl-CoA <-> Acetyl-ACP + CoA in the cytosol. Acetyl-CoA ACP transacylase (EC 2.3.1.86), encoded by WP_014237498.1 or WP_014237502.1 or (WP_014237498.1 and WP_014237501.1).
- Acetyl-ACP + H+ + Malonyl-[acyl-carrier protein] -> Acyl carrier protein + Acetoacetyl-ACP + CO2 in the cytosol. Beta-ketoacyl-ACP synthase (EC 2.3.1.86), encoded by WP_014237498.1 or WP_014237502.1.
- Acetoacetyl-ACP + 17 H+ + 5 Malonyl-[acyl-carrier protein] + 12 NADPH -> 5 Acyl carrier protein + 5 CO2 + 6 H2O + Myristoyl-ACP (n-C14:0ACP) + 12 NADP+ in the cytosol. Fatty acid biosynthesis (n-C14:0), encoded by WP_014237260.1 and WP_014237500.1 and WP_014237502.1 and WP_014237714.1.
- Acetoacetyl-ACP + 20 H+ + 6 Malonyl-[acyl-carrier protein] + 14 NADPH -> 6 Acyl carrier protein + 6 CO2 + 7 H2O + 14 NADP+ + Palmitoyl-ACP (n-C16:0ACP) in the cytosol. Fatty acid biosynthesis (n-C16:0), encoded by WP_014237260.1 and WP_014237500.1 and WP_014237502.1 and WP_014237714.1.
- Dodecanoyl-ACP (n-C12:0ACP) + 2 H+ + Malonyl-[acyl-carrier protein] + NADPH -> (R)-3-Hydroxytetradecanoyl-[acyl-carrier protein] + Acyl carrier protein + CO2 + NADP+ in the cytosol. 3-hydroxy-myristoyl-ACP synthesis, encoded by WP_014237500.1 and WP_014237502.1.
- Acetyl-CoA + H+ + Malonyl-[acyl-carrier protein] -> Acetoacetyl-ACP + CO2 + CoA in the cytosol. Beta-ketoacyl-ACP synthase (2) (EC 2.3.1.180), encoded by WP_014237498.1 or WP_014237502.1.
- H+ + Malonyl-[acyl-carrier protein] -> Acetyl-ACP + CO2 in the cytosol. Malonyl-ACP decarboxylase (EC 4.1.1.87), encoded by WP_014237498.1 or WP_014237502.1.
- 3-Oxododecanoyl-CoA + CoA -> Acetyl-CoA + Decanoyl-CoA (n-C10:0CoA) in the cytosol. Acetyl-CoA C-acyltransferase (decanoyl-CoA) (r) (EC 2.3.1.9), encoded by WP_014235437.1 or WP_014235445.1.
- 3-Oxododecanoyl-CoA + H+ + NADH <-> (S)-3-Hydroxydodecanoyl-CoA + NAD+ in the cytosol. 3-hydroxyacyl-CoA dehydrogenase (3-oxododecanoyl-CoA) (EC 1.1.1.35), encoded by WP_014235438.1 or WP_014235443.1 or WP_014237385.1.
- (S)-3-Hydroxydodecanoyl-CoA + NAD+ -> 3-Oxododecanoyl-CoA + H+ + NADH in the cytosol. 3-hydroxyacyl-CoA dehydrogenase (3-oxododecanoyl-CoA) (EC 1.1.1.35), encoded by WP_014235443.1 or WP_014236710.1 or WP_014236794.1.
- 3-Oxooctadecanoyl-CoA + H+ + NADH <-> (S)-3-Hydroxyoctadecanoyl-CoA + NAD+ in the cytosol. 3-hydroxyacyl-CoA dehydrogenase (3-oxooctadecanoyl-CoA), peroxisomal (EC 1.1.1.35), encoded by WP_014235443.1 or WP_014237385.1.
- (S)-3-Hydroxyoctadecanoyl-CoA + NAD+ -> 3-Oxooctadecanoyl-CoA + H+ + NADH in the cytosol. 3-hydroxyacyl-CoA dehydrogenase (3-oxooctadecanoyl-CoA) (EC 1.1.1.35), encoded by WP_014235443.1 or WP_014236794.1.

Genes: WP_014235437.1, WP_014235445.1, WP_014238251.1, WP_014235503.1, WP_014235504.1, WP_014238178.1, WP_014238202.1, WP_014235446.1, WP_014236083.1, WP_014237357.1, WP_014237498.1, WP_014237502.1, WP_014237501.1, WP_014237260.1, WP_014237500.1, WP_014237714.1, WP_014235617.1, WP_014235636.1, WP_014236794.1, WP_014237827.1, WP_014235443.1, WP_014236474.1, WP_014237385.1, WP_014236710.1, WP_014235438.1, WP_014236082.1, WP_014237499.1

Subsystem: Membrane Lipid Metabolism